EMBL GEMs Paenibacillus antibioticophila GD11: Tyrosine, Tryptophan, and Phenylalanine Metabolism
Organism: Paenibacillus antibioticophila GD11
19 reactions and 23 genes.
The model file names no subsystems; reactions are grouped by the subsystem or pathway that their identifiers have in BiGG, VMH, KEGG or MetaCyc, so a group may be only a fragment of its pathway.

- D-Erythrose 4-phosphate + H2O + Phosphoenolpyruvate => 2-Dehydro-3-deoxy-D-arabino-heptonate 7-phosphate + Phosphate in the cytosol. 3-deoxy-D-arabino-heptulosonate 7-phosphate synthetase (EC 2.5.1.54), encoded by WP_044477659.1 or WP_044478275.1.
- 2-Dehydro-3-deoxy-D-arabino-heptonate 7-phosphate => 3-Dehydroquinate + Phosphate in the cytosol. 3-dehydroquinate synthase (EC 4.2.3.4), encoded by WP_044479012.1.
- 3-Dehydroquinate => 3-Dehydroshikimate + H2O in the cytosol. 3-dehydroquinate dehydratase, irreversible (EC 4.2.1.10), encoded by WP_044479132.1.
- 3-Dehydroshikimate + H+ + NADPH <=> NADP+ + Shikimate in the cytosol. Shikimate dehydrogenase (EC 1.1.1.282), encoded by WP_044479420.1.
- ATP + Shikimate => ADP + H+ + Shikimate 5-phosphate in the cytosol. Shikimate kinase (EC 2.7.1.71), encoded by WP_044479214.1.
- Phosphoenolpyruvate + Shikimate 5-phosphate <=> 5-O-(1-Carboxyvinyl)-3-phosphoshikimate + Phosphate in the cytosol. 3-phosphoshikimate 1-carboxyvinyltransferase (EC 2.5.1.19), encoded by WP_044479213.1.
- 5-O-(1-Carboxyvinyl)-3-phosphoshikimate => Chorismate + Phosphate in the cytosol. Chorismate synthase (EC 4.2.3.5), encoded by WP_044479014.1.
- Chorismate + L-Glutamine => Anthranilate + L-Glutamate + H+ + Pyruvate in the cytosol. Anthranilate synthase (EC 4.1.3.27), encoded by WP_044477117.1 or (WP_044479010.1 and WP_044482581.1).
- Anthranilate + 5-Phospho-alpha-D-ribose 1-diphosphate => Diphosphate + N-(5-Phospho-D-ribosyl)anthranilate in the cytosol. Anthranilate phosphoribosyltransferase (EC 2.4.2.18), encoded by WP_044477117.1.
- N-(5-Phospho-D-ribosyl)anthranilate => 1-(2-Carboxyphenylamino)-1-deoxy-D-ribulose 5-phosphate in the cytosol. Phosphoribosylanthranilate isomerase (irreversible) (EC 5.3.1.24), encoded by WP_044479965.1.
- 1-(2-Carboxyphenylamino)-1-deoxy-D-ribulose 5-phosphate + H+ => C'-(3-Indolyl)-glycerol 3-phosphate + CO2 + H2O in the cytosol. Indole-3-glycerol-phosphate synthase (EC 4.1.1.48), encoded by WP_044479007.1.
- C'-(3-Indolyl)-glycerol 3-phosphate => Glyceraldehyde 3-phosphate + Indole in the cytosol. Tryptophan synthase (indoleglycerol phosphate) (EC 4.2.1.20), encoded by WP_044479962.1.
- H2O + L-Tryptophan <=> Indole + Ammonium + Pyruvate in the cytosol. Tryptophanase (L-tryptophan) (EC 4.1.99.1), no gene assigned.
- 2-Oxoglutarate + L-Phenylalanine <=> L-Glutamate + Phenylpyruvate in the cytosol. Phenylalanine transaminase (EC 2.6.1.9), encoded by WP_044477611.1 or WP_044479006.1 or WP_044480019.1 or WP_044480760.1 or WP_044482340.1.
- 2-Oxoglutarate + L-Tyrosine <=> 3-(4-Hydroxyphenyl)pyruvate + L-Glutamate in the cytosol. Tyrosine transaminase (EC 2.6.1.1, 2.6.1.5, 2.6.1.57), encoded by WP_044477611.1 or WP_044479006.1 or WP_044480019.1 or WP_044480760.1 or WP_044482340.1.
- Chorismate => Prephenate in the cytosol. Chorismate mutase (EC 5.4.99.5), encoded by WP_044477659.1 or WP_044478275.1 or WP_044479011.1 or WP_044481728.1.
- NAD+ + Prephenate => 3-(4-Hydroxyphenyl)pyruvate + CO2 + NADH in the cytosol. Prephenate dehydrogenase (EC 1.3.1.12), encoded by WP_044479005.1.
- H+ + Prephenate => CO2 + H2O + Phenylpyruvate in the cytosol. Prephenate dehydratase (EC 4.2.1.91), encoded by WP_044481723.1.
- H+ + Indolepyruvate <=> CO2 + Indole 3 acetaldehyde in the cytosol. Indole 3 pyruvate decarboxylase (EC 4.1.1.74), no gene assigned.